filtered-Reactions.tbl (DriesClose/Validation-PaRMMoSaHN): ethylbenzene degradation (anaerobic)
Organism: an organism or community that the file does not name
19 reactions and 2 genes.

reaction | equation | compartment | EC | gene rule | PMID
rxn00598_c0: Succinyl-CoA:acetyl-CoA C-acyltransferase | CoA + 3-Oxoadipyl-CoA -> Acetyl-CoA + Succinyl-CoA | cytosol | 2.3.1.9, 2.3.1.16 | BCPNCO_14705 or BCPNCO_19510 | -
rxn00676_c0: acetyl-CoA:propanoyl-CoA 2-C-acetyltransferase | Acetyl-CoA + Propionyl-CoA <-> CoA + 2-Methylacetoacetyl-CoA | cytosol | 2.3.1.9, 2.3.1.16 | BCPNCO_14705 or BCPNCO_19510 | -
rxn00874_c0: butanoyl-CoA:acetyl-CoA C-butanoyltransferase | Acetyl-CoA + Butyryl-CoA <-> CoA + 3-Oxohexanoyl-CoA | cytosol | 2.3.1.9, 2.3.1.16 | BCPNCO_14705 or BCPNCO_19510 | -
rxn02680_c0: Octanoyl-CoA:acetyl-CoA C-acyltransferase | Acetyl-CoA + Octanoyl-CoA <-> CoA + 3-Oxodecanoyl-CoA | cytosol | 2.3.1.9, 2.3.1.16 | BCPNCO_14705 or BCPNCO_19510 | -
rxn02804_c0: myristoyl-CoA:acetylCoA C-myristoyltransferase | Acetyl-CoA + Myristoyl-CoA <-> CoA + 3-Oxopalmitoyl-CoA | cytosol | 2.3.1.9, 2.3.1.16 | BCPNCO_14705 or BCPNCO_19510 | -
rxn03243_c0: Decanoyl-CoA:acetyl-CoA C-acyltransferase | Acetyl-CoA + Decanoyl-CoA <-> CoA + 3-Oxododecanoyl-CoA | cytosol | 2.3.1.9, 2.3.1.16 | BCPNCO_14705 or BCPNCO_19510 | -
rxn03248_c0: Hexanoyl-CoA:acetyl-CoA C-acyltransferase | Acetyl-CoA + Hexanoyl-CoA <-> CoA + 3-Oxooctanoyl-CoA | cytosol | 2.3.1.9, 2.3.1.16 | BCPNCO_14705 or BCPNCO_19510 | -
rxn03796_c0: rxn03796 | CoA + Benzoyl acetyl-CoA <-> H+ + Acetyl-CoA + Benzoyl-CoA | cytosol | 2.3.1.9, 2.3.1.16 | BCPNCO_14705 or BCPNCO_19510 | -
rxn05831_c0: Acyl-CoA:acetyl-CoA C-acyltransferase | Acetyl-CoA + Acyl-CoA <-> CoA + 3-Oxoacyl-CoA | cytosol | 2.3.1.9, 2.3.1.16 | BCPNCO_14705 or BCPNCO_19510 | -
rxn06510_c0: Lauroyl-CoA:acetyl-CoA C-acyltransferase | Acetyl-CoA + Lauroyl-CoA <-> CoA + 3-Oxotetradecanoyl-CoA | cytosol | 2.3.1.9, 2.3.1.16 | BCPNCO_14705 or BCPNCO_19510 | -
rxn07681_c0: rxn07681 | Acetyl-CoA + OPC6-CoA <-> CoA + 3-Oxo-OPC8-CoA | cytosol | 2.3.1.9, 2.3.1.16 | BCPNCO_14705 or BCPNCO_19510 | -
rxn07685_c0: rxn07685 | Acetyl-CoA + OPC4-CoA <-> CoA + 3-Oxo-OPC6-CoA | cytosol | 2.3.1.9, 2.3.1.16 | BCPNCO_14705 or BCPNCO_19510 | -
rxn07689_c0: rxn07689 | Acetyl-CoA + (+)-7-Isojasmonic acid CoA <-> CoA + 3-Oxo-OPC4-CoA | cytosol | 2.3.1.9, 2.3.1.16 | BCPNCO_14705 or BCPNCO_19510 | -
rxn07727_c0: rxn07727 | Acetyl-CoA + (4Z,7Z,10Z,13Z,16Z,19Z)-Docosahexaenoyl-CoA <-> CoA + (6Z,9Z,12Z,15Z,18Z,21Z)-3-Oxotetracosahexa-6,9,12,15,18,21-enoyl-CoA | cytosol | 2.3.1.9, 2.3.1.16 | BCPNCO_14705 or BCPNCO_19510 | -
rxn07743_c0: rxn07743 | Acetyl-CoA + (4Z,7Z,10Z,13Z,16Z)-Docosapentaenoyl-CoA <-> CoA + (6Z,9Z,12Z,15Z,18Z)-3-Oxotetracosapenta-6,9,12,15,18-enoyl-CoA | cytosol | 2.3.1.9, 2.3.1.16 | BCPNCO_14705 or BCPNCO_19510 | -
rxn07880_c0: 7-methyl-3-oxo-6-octenoyl-CoA:acetyl-CoA C-acyltransferase | CoA + 7-Methyl-3-oxo-6-octenoyl-CoA <-> Acetyl-CoA + 5-Methylhex-4-enoyl-CoA | cytosol | 2.3.1.9, 2.3.1.16 | BCPNCO_14705 or BCPNCO_19510 | -
rxn07884_c0: 3-methylcrotonyl-CoA:acetyl-CoA C-acyltransferase | CoA + 5-Methyl-3-oxo-4-hexenoyl-CoA <-> H+ + Acetyl-CoA + Dimethylacryloyl-CoA | cytosol | 2.3.1.9, 2.3.1.16 | BCPNCO_14705 or BCPNCO_19510 | -
rxn03288_c0: acetyl-CoA C-acyltransferase, putative / 3-ketoacyl-CoA thiolase, putative | CoA + 3alpha,7alpha-Dihydroxy-5beta-24-oxocholestanoyl-CoA -> Propionyl-CoA + Chenodeoxyglycocholoyl-CoA | cytosol | 2.3.1.9, 2.3.1.16 | BCPNCO_14705 or BCPNCO_19510 | -
rxn08767_c0: 3-ketoacyl-CoA thiolase | CoA + 3-Oxostearoyl-CoA -> H+ + Acetyl-CoA + Palmitoyl-CoA | cytosol | 2.3.1.9, 2.3.1.16 | BCPNCO_14705 or BCPNCO_19510 | -